One subsystem of 2702.522 (emmamglass/bacterialvaginosis_interactions), a genome-scale metabolic model of Gardnerella vaginalis: 7 reactions and 6 genes.
The model file names no subsystems; reactions are grouped by the subsystem or pathway that their identifiers have in BiGG, VMH, KEGG or MetaCyc, so a group may be only a fragment of its pathway.
Identifiers like gvg:HMPREF0421_20811 are KEGG genes, often of other species, which seem to stand in for this genome's matching genes.

- CTP + 1,2-diacyl-sn-glycerol 3-phosphate ⇌ PPi + CDP-diacylglycerol in the cytosol. CTP:phosphatidate cytidyltransferase (EC 2.7.7.41), encoded by gvg:HMPREF0421_20811.
- CDP-diacylglycerol + Glycerol-3-phosphate ⇌ Phosphatidylglycerophosphate + CMP + H+ in the cytosol. CDPdiacylglycerol:sn-glycerol-3-phosphate 3-phosphatidyltransferase (EC 2.7.8.5), encoded by gvg:HMPREF0421_20860 or gvg:HMPREF0421_20870.
- CDP-diacylglycerol + Phosphatidylglycerol ⇌ Cardiolipin + CMP + H+ in the cytosol. Cdp-Diacylglycerol:Phosphatidylglycerol 3-Phosphatidyltransferase (EC 2.7.8.-), encoded by gvg:HMPREF0421_20814.
- ps_BS + H+ ⇌ Phosphatidylethanolamine + CO2 in the cytosol. Phsophatidyl-L-serine carboxy-lyase (EC 4.1.1.65), encoded by tts:Ththe16_1193.
- NAD + Glycerol-3-phosphate ⇌ NADH + H+ + Glycerone-phosphate in the cytosol. 1.1.1.8-RXN (EC 1.1.1.94), encoded by gvh:HMPREF9231_1244.
- NADP + Glycerol-3-phosphate ⇌ NADPH + H+ + Glycerone-phosphate in the cytosol. Glycerol-3-Phosphate Dehydrogenase (Nad(P)+)-(Nadp) (EC 1.1.1.94), encoded by gvh:HMPREF9231_1244.
- CTP + Glycerol-3-phosphate ⇌ PPi + CDPglycerol in the cytosol. CTP:sn-glycerol-3-phosphate cytidylyltransferase (EC 2.7.7.39), no gene assigned.

Subsystem: Glycerophospholipid metabolism